Result_Arabidopsis_CoreModel (ankueken/SCC): methionine synthesis, threonine synthesis
Organism: Arabidopsis thaliana
3 reactions and 4 genes.

reaction | equation | compartment | EC | gene rule | PMID
H-Ser dehydrogenase | H+, proton + NADPH + Aspartate 4-semialdehyde => NADP+ + Homoserine | chloroplast | 1.1.1.3 | 4*(AK-HSDH I [AT1G31230] AK-HSDH II [AT4G19710]) | -
H-Ser kinase | ATP + Homoserine => H+, proton + ADP + O-Phosphohomoserine | chloroplast | 2.7.1.39 | HSK [AT2G17265] | -
H-Ser dehydrogenase | H+, proton + NADH + Aspartate 4-semialdehyde => NAD+ + Homoserine | chloroplast | 1.1.1.3 | 4*(AK-HSDH I [AT1G31230] AK-HSDH II [AT4G19710]) | -

Genes: 4*, AK-HSDH I, AK-HSDH II, HSK